folate polyglutamylation in an organism or community that the file does not name
Subsystem of ectocyc (bioasp/meneco), a genome-scale metabolic model of an organism or community that the file does not name. It holds 3 reactions.
The model file names no subsystems; reactions are grouped by the subsystem or pathway that their identifiers have in BiGG, VMH, KEGG or MetaCyc, so a group may be only a fragment of its pathway.

reaction | equation | compartment | EC | gene rule | PMID
RXN0-2921 | a 5,10-methylene-tetrahydrofolate: + L-glutamate: C5H8NO4 + ATP: C10H12N5O13P3 -> a 5,10-methylene-tetrahydrofolate: + ADP: C10H12N5O10P2 + phosphate: HO4P | CCO-CYTOSOL | - | - | -
FOLYLPOLYGLUTAMATESYNTH-RXN: FPGS | a tetrahydrofolate-glutamate: + L-glutamate: C5H8NO4 + ATP: C10H12N5O13P3 -> a tetrahydrofolate-glutamate: + ADP: C10H12N5O10P2 + phosphate: HO4P | CCO-CYTOSOL | - | - | -
FORMYLTHFGLUSYNTH-RXN | an N10-formyl-tetrahydrofolate: + L-glutamate: C5H8NO4 + ATP: C10H12N5O13P3 -> an N10-formyl-tetrahydrofolate: + ADP: C10H12N5O10P2 + phosphate: HO4P | CCO-CYTOSOL | - | - | -